Lactobacillus fermentum strain 47-7 (Tjmoutinho/Lactobacillus): Transport
Organism: Limosilactobacillus fermentum
88 reactions and 54 genes.
The model file names no subsystems; reactions are grouped by the subsystem or pathway that their identifiers have in BiGG, VMH, KEGG or MetaCyc, so a group may be only a fragment of its pathway.

reaction | equation | compartment | EC | gene rule | PMID
rxn10118_c: hydrogenase (ubiquinone-8: 2 protons) | 2 H+ [cytosol] + H2 [cytosol] + Ubiquinone-8 [cytosol] → 2 H+ [extracellular] + Ubiquinol-8 [cytosol] | several | 1.18.99.1 | 1613__SBML_DOTqSBML_DOT__peg_._285 | -
rxn05614_c: L-methionine R-oxide transport via ABC system | H2O [cytosol] + ATP [cytosol] + L-methionine R-oxide [extracellular] → ADP [cytosol] + Phosphate [cytosol] + H+ [cytosol] + L-methionine R-oxide [cytosol] | several | - | (1613__SBML_DOTqSBML_DOT__peg_._188 or 1613__SBML_DOTqSBML_DOT__peg_._58 or 1613__SBML_DOTqSBML_DOT__peg_._829) and 1613__SBML_DOTqSBML_DOT__peg_._60 | -
rxn10344_c: Lead (Pb+2) ABC transporter | H2O [cytosol] + ATP [cytosol] + Pb [cytosol] → ADP [cytosol] + Phosphate [cytosol] + H+ [cytosol] + Pb [extracellular] | several | - | 1613__SBML_DOTqSBML_DOT__peg_._140 or 1613__SBML_DOTqSBML_DOT__peg_._1832 | -
rxn05582_c: glycine transport in/out via proton symport | Glycine [extracellular] + H+ [extracellular] ⇌ Glycine [cytosol] + H+ [cytosol] | several | 2.A.3.1.- | 1613__SBML_DOTqSBML_DOT__peg_._1429 or 1613__SBML_DOTqSBML_DOT__peg_._81 | -
rxn05647_c: salicin transport via PEP:Pyr PTS | Phosphoenolpyruvate [cytosol] + Salicin [extracellular] ⇌ Pyruvate [cytosol] + Salicin-6P [cytosol] | several | - | 1613__SBML_DOTqSBML_DOT__peg_._1454 or 1613__SBML_DOTqSBML_DOT__peg_._1868 | -
rxn05569_c: D-glucosamine transport via PEP:Pyr PTS | Phosphoenolpyruvate [cytosol] + GLUM [extracellular] ⇌ Pyruvate [cytosol] + D-Glucosamine phosphate [cytosol] | several | - | 1613__SBML_DOTqSBML_DOT__peg_._1454 or 1613__SBML_DOTqSBML_DOT__peg_._1868 | -
rxn05560_c: D-fructose transport via PEP:Pyr PTS | Phosphoenolpyruvate [cytosol] + D-Fructose [extracellular] ⇌ Pyruvate [cytosol] + D-fructose-1-phosphate [cytosol] | several | - | 1613__SBML_DOTqSBML_DOT__peg_._1454 or 1613__SBML_DOTqSBML_DOT__peg_._1868 | -
rxn05617_c: mannitol transport via PEP:Pyr PTS | Phosphoenolpyruvate [cytosol] + D-Mannitol [extracellular] ⇌ Pyruvate [cytosol] + D-mannitol-1-phosphate [cytosol] | several | - | 1613__SBML_DOTqSBML_DOT__peg_._1454 or 1613__SBML_DOTqSBML_DOT__peg_._1868 | -
rxn05607_c: maltose transport via PEP:Pyr PTS | Phosphoenolpyruvate [cytosol] + Maltose [extracellular] ⇌ Pyruvate [cytosol] + maltose-6-phosphate [cytosol] | several | - | 1613__SBML_DOTqSBML_DOT__peg_._1454 or 1613__SBML_DOTqSBML_DOT__peg_._1868 | -
rxn05655_c: sucrose transport via PEP:Pyr PTS | Phosphoenolpyruvate [cytosol] + Sucrose [extracellular] ⇌ Pyruvate [cytosol] + 6-Phosphosucrose [cytosol] | several | - | (1613__SBML_DOTqSBML_DOT__peg_._1454 or 1613__SBML_DOTqSBML_DOT__peg_._1868) and 1613__SBML_DOTqSBML_DOT__peg_._1693 and 1613__SBML_DOTqSBML_DOT__peg_._1693 | -
rxn05567_c: Galactitol transport via PEP:Pyr PTS | Phosphoenolpyruvate [cytosol] + Dulcose [extracellular] ⇌ Pyruvate [cytosol] + Galactitol 1-phosphate [cytosol] | several | - | 1613__SBML_DOTqSBML_DOT__peg_._1454 or 1613__SBML_DOTqSBML_DOT__peg_._1868 | -
rxn05485_c: N-Acetyl-D-glucosamine transport via PEP:Pyr PTS | Phosphoenolpyruvate [cytosol] + N-Acetyl-D-glucosamine [extracellular] ⇌ Pyruvate [cytosol] + N-Acetyl-D-glucosamine 6-phosphate [cytosol] | several | - | 1613__SBML_DOTqSBML_DOT__peg_._1454 or 1613__SBML_DOTqSBML_DOT__peg_._1868 | -
rxn05501_c: arbutin transport via PEP:Pyr PTS | Phosphoenolpyruvate [cytosol] + Ursin [extracellular] ⇌ Pyruvate [cytosol] + Arbutin-6P [cytosol] | several | - | 1613__SBML_DOTqSBML_DOT__peg_._1454 or 1613__SBML_DOTqSBML_DOT__peg_._1868 | -
rxn10184_c: D-sorbitol transport via PEP:Pyr PTS | Phosphoenolpyruvate [cytosol] + Sorbitol [extracellular] ⇌ Pyruvate [cytosol] + Sorbitol 6-phosphate [cytosol] | several | - | 1613__SBML_DOTqSBML_DOT__peg_._1454 or 1613__SBML_DOTqSBML_DOT__peg_._1868 | -
rxn05610_c: D-mannose transport via PEP:Pyr PTS | Phosphoenolpyruvate [cytosol] + D-Mannose [extracellular] ⇌ Pyruvate [cytosol] + D-mannose-6-phosphate [cytosol] | several | - | 1613__SBML_DOTqSBML_DOT__peg_._415 or ((1613__SBML_DOTqSBML_DOT__peg_._1454 or 1613__SBML_DOTqSBML_DOT__peg_._1868) and 1613__SBML_DOTqSBML_DOT__peg_._413 and 1613__SBML_DOTqSBML_DOT__peg_._413 and 1613__SBML_DOTqSBML_DOT__peg_._414) | -
rxn05226_c: D-glucose transport via PEP:Pyr PTS | D-Glucose [extracellular] + Phosphoenolpyruvate [cytosol] ⇌ Pyruvate [cytosol] + D-glucose-6-phosphate [cytosol] | several | - | 1613__SBML_DOTqSBML_DOT__peg_._1454 or 1613__SBML_DOTqSBML_DOT__peg_._1868 | -
rxn02005_c: trehalose transport via PEP:Pyr PTS | Phosphoenolpyruvate [cytosol] + TRHL [extracellular] ⇌ Pyruvate [cytosol] + Trehalose 6-phosphate [cytosol] | several | - | 1613__SBML_DOTqSBML_DOT__peg_._1454 or 1613__SBML_DOTqSBML_DOT__peg_._1868 | -
rxn05518_c: cellobiose transport via PEP:Pyr PTS | Phosphoenolpyruvate [cytosol] + CELB [extracellular] ⇌ Pyruvate [cytosol] + cellobiose 6-phoshate [cytosol] | several | - | 1613__SBML_DOTqSBML_DOT__peg_._1183 | -
rxn05516_c: Cadmium-translocating P-type ATPase | H2O [cytosol] + ATP [cytosol] + Cd2+ [cytosol] → ADP [cytosol] + Phosphate [cytosol] + H+ [cytosol] + Cd2+ [extracellular] | several | 3.6.3.3, 3.6.3.46, 3.A.3.-.- | 1613__SBML_DOTqSBML_DOT__peg_._140 or 1613__SBML_DOTqSBML_DOT__peg_._1832 | -
rxn05319_c: H2Ot5 | H2O [cytosol] → H2O [extracellular] | several | - | - | -
rxn05298_c: Na+/glutamate symport | L-Glutamate [extracellular] + Na+ [extracellular] ⇌ L-Glutamate [cytosol] + Na+ [cytosol] | several | - | 1613__SBML_DOTqSBML_DOT__peg_._1906 | -
rxn05578_c: glycerol-3-phosphate transport in via proton symport | H+ [extracellular] + Glycerol-3-phosphate [extracellular] ⇌ H+ [cytosol] + Glycerol-3-phosphate [cytosol] | several | - | 1613__SBML_DOTqSBML_DOT__peg_._1852 | -
rxn05571_c: D-gluconate transport via proton symport, reversible | H+ [extracellular] + GLCN [extracellular] ⇌ H+ [cytosol] + GLCN [cytosol] | several | - | 1613__SBML_DOTqSBML_DOT__peg_._1098 | -
rxn05466_c: Ammonia transport via diffusion | NH3 [extracellular] ⇌ NH3 [cytosol] | several | - | 1613__SBML_DOTqSBML_DOT__peg_._1812 | -
rxn10131_c: arginine/ornithine antiporter | L-Arginine [extracellular] + Ornithine [cytosol] ⇌ L-Arginine [cytosol] + Ornithine [extracellular] | several | - | 1613__SBML_DOTqSBML_DOT__peg_._316 or 1613__SBML_DOTqSBML_DOT__peg_._967 | -
rxn05585_c: hexanesulfonate transport via ABC system | H2O [cytosol] + ATP [cytosol] + hexanesulfonate [extracellular] → ADP [cytosol] + Phosphate [cytosol] + H+ [cytosol] + hexanesulfonate [cytosol] | several | - | 1613__SBML_DOTqSBML_DOT__peg_._682 | -
rxn05555_c: iron (II) transport via ABC system | H2O [cytosol] + ATP [cytosol] + Fe2+ [extracellular] → ADP [cytosol] + Phosphate [cytosol] + H+ [cytosol] + Fe2+ [cytosol] | several | - | 1613__SBML_DOTqSBML_DOT__peg_._1152 | -
rxn10181_c: NMN permease | Nicotinamide ribonucleotide [extracellular] ⇌ Nicotinamide ribonucleotide [cytosol] | several | - | 1613__SBML_DOTqSBML_DOT__peg_._1783 | -
rxn05145_c: phosphate-transporting ATPase | H2O [cytosol] + ATP [cytosol] + Phosphate [extracellular] ⇌ ADP [cytosol] + 2 Phosphate [cytosol] + H+ [cytosol] | several | 3.6.3.27, 3.A.1.7.-, 7.3.2.1 | 1613__SBML_DOTqSBML_DOT__peg_._1291 and 1613__SBML_DOTqSBML_DOT__peg_._1292 and 1613__SBML_DOTqSBML_DOT__peg_._1293 and 1613__SBML_DOTqSBML_DOT__peg_._1294 | -
rxn05219_c: nonpolar-amino-acid-transporting ATPase | H2O [cytosol] + ATP [cytosol] + L-Methionine [extracellular] → ADP [cytosol] + Phosphate [cytosol] + L-Methionine [cytosol] + H+ [cytosol] | several | 3.6.3.22 | (1613__SBML_DOTqSBML_DOT__peg_._188 or 1613__SBML_DOTqSBML_DOT__peg_._58 or 1613__SBML_DOTqSBML_DOT__peg_._829) and 1613__SBML_DOTqSBML_DOT__peg_._60 | -
rxn10113_c: cytochrome oxidase bo3 (ubiquinol-8: 2.5 protons) | 0.5 O2 [cytosol] + 2.5 H+ [cytosol] + Ubiquinol-8 [cytosol] → H2O [cytosol] + 2.5 H+ [extracellular] + Ubiquinone-8 [cytosol] | several | - | 1613__SBML_DOTqSBML_DOT__peg_._285 and 1613__SBML_DOTqSBML_DOT__peg_._286 | -
rxn05150_c: zinc transport via ABC system | H2O [cytosol] + ATP [cytosol] + Zn2+ [extracellular] → ADP [cytosol] + Phosphate [cytosol] + Zn2+ [cytosol] + H+ [cytosol] | several | 3.A.1.15.-, 7.2.2.s | 1613__SBML_DOTqSBML_DOT__peg_._203 | -
rxn05552_c: ethanesulfonate transport via ABC system | H2O [cytosol] + ATP [cytosol] + ethanesulfonate [extracellular] → ADP [cytosol] + Phosphate [cytosol] + H+ [cytosol] + ethanesulfonate [cytosol] | several | - | 1613__SBML_DOTqSBML_DOT__peg_._682 | -
rxn05172_c: ATP phosphohydrolase (taurine-importing) | H2O [cytosol] + ATP [cytosol] + Taurine [extracellular] → ADP [cytosol] + Phosphate [cytosol] + H+ [cytosol] + Taurine [cytosol] | several | 3.6.3.36, 3.A.1.17.- | 1613__SBML_DOTqSBML_DOT__peg_._682 | -
rxn05649_c: D-serine transport via proton symport | H+ [extracellular] + D-Serine [extracellular] ⇌ H+ [cytosol] + D-Serine [cytosol] | several | 2.A.3.1.- | 1613__SBML_DOTqSBML_DOT__peg_._1429 or 1613__SBML_DOTqSBML_DOT__peg_._81 | -
rxn05307_c: SERt2 | L-Serine [extracellular] + H+ [extracellular] ⇌ L-Serine [cytosol] + H+ [cytosol] | several | 2.A.42.-.- | 1613__SBML_DOTqSBML_DOT__peg_._1429 or 1613__SBML_DOTqSBML_DOT__peg_._81 | -
rxn05183_c: D-methionine transport via ABC system | H2O [cytosol] + ATP [cytosol] + D-Methionine [extracellular] → ADP [cytosol] + Phosphate [cytosol] + H+ [cytosol] + D-Methionine [cytosol] | several | 7.4.2.j | (1613__SBML_DOTqSBML_DOT__peg_._188 or 1613__SBML_DOTqSBML_DOT__peg_._58 or 1613__SBML_DOTqSBML_DOT__peg_._829) and 1613__SBML_DOTqSBML_DOT__peg_._60 | -
rxn05202_c: Xanthine ion-coupled transport | H+ [extracellular] + XAN [extracellular] ⇌ H+ [cytosol] + XAN [cytosol] | several | 2.A.40.-.- | 1613__SBML_DOTqSBML_DOT__peg_._1440 or 1613__SBML_DOTqSBML_DOT__peg_._1824 | -
rxn05645_c: riboflavin transport in via proton symport | H+ [extracellular] + Riboflavin [extracellular] ⇌ H+ [cytosol] + Riboflavin [cytosol] | several | - | 1613__SBML_DOTqSBML_DOT__peg_._918 | -
rxn05494_c: D-alanine transport via proton symport | H+ [extracellular] + D-Alanine [extracellular] ⇌ H+ [cytosol] + D-Alanine [cytosol] | several | 2.A.3.1.- | (1613__SBML_DOTqSBML_DOT__peg_._1429 or 1613__SBML_DOTqSBML_DOT__peg_._81) or (1613__SBML_DOTqSBML_DOT__peg_._1429 or 1613__SBML_DOTqSBML_DOT__peg_._81) | -
rxn05566_c: D-galactose transport in via proton symport | H+ [extracellular] + Galactose [extracellular] ⇌ H+ [cytosol] + Galactose [cytosol] | several | - | 1613__SBML_DOTqSBML_DOT__peg_._1869 | -
rxn05594_c: Isethionate transport via ABC system | H2O [cytosol] + ATP [cytosol] + Isethionate [extracellular] → ADP [cytosol] + Phosphate [cytosol] + H+ [cytosol] + Isethionate [cytosol] | several | - | 1613__SBML_DOTqSBML_DOT__peg_._682 | -
rxn05512_c: butanesulfonate transport via ABC system | H2O [cytosol] + ATP [cytosol] + butanesulfonate [extracellular] → ADP [cytosol] + Phosphate [cytosol] + H+ [cytosol] + butanesulfonate [cytosol] | several | - | 1613__SBML_DOTqSBML_DOT__peg_._682 | -
rxn09674_c: L-lysine reversible transport via proton symport | L-Lysine [extracellular] + H+ [extracellular] ⇌ L-Lysine [cytosol] + H+ [cytosol] | several | - | 1613__SBML_DOTqSBML_DOT__peg_._1637 or 1613__SBML_DOTqSBML_DOT__peg_._1986 or 1613__SBML_DOTqSBML_DOT__peg_._1987 | -
rxn05195_c: ATP phosphohydrolase (ferric-ion-transporting) | H2O [cytosol] + ATP [cytosol] + fe3 [extracellular] → ADP [cytosol] + Phosphate [cytosol] + H+ [cytosol] + fe3 [cytosol] | several | 3.6.3.30, 7.2.2.e | - | -
rxn05209_c: Proton sodium antiport | H+ [cytosol] + Na+ [extracellular] ⇌ H+ [extracellular] + Na+ [cytosol] | several | - | 1613__SBML_DOTqSBML_DOT__peg_._189 or 1613__SBML_DOTqSBML_DOT__peg_._1537 | -
rxn10121_c: Nitrate reductase (Menaquinol-8) | 2 H+ [cytosol] + Nitrate [cytosol] + Menaquinol 8 [cytosol] ⇌ H2O [cytosol] + 2 H+ [extracellular] + Nitrite [cytosol] + Menaquinone 8 [cytosol] | several | - | 1613__SBML_DOTqSBML_DOT__peg_._1111 and 1613__SBML_DOTqSBML_DOT__peg_._1112 and 1613__SBML_DOTqSBML_DOT__peg_._1113 and 1613__SBML_DOTqSBML_DOT__peg_._1114 | -
rxn05618_c: manganese transport in via proton symport | Mn2+ [extracellular] + H+ [extracellular] → Mn2+ [cytosol] + H+ [cytosol] | several | 2.A.55.-.- | 1613__SBML_DOTqSBML_DOT__peg_._1977 | -
rxn10474_c: cobalt transport in/out via permease (no H+) | Co2+ [cytosol] ⇌ Co2+ [extracellular] | several | - | 1613__SBML_DOTqSBML_DOT__peg_._1823 | -
rxn10120_c: Nitrate reductase (Ubiquinol-8) | 2 H+ [cytosol] + Nitrate [cytosol] + Ubiquinol-8 [cytosol] → H2O [cytosol] + 2 H+ [extracellular] + Nitrite [cytosol] + Ubiquinone-8 [cytosol] | several | 1.7.99.4 | 1613__SBML_DOTqSBML_DOT__peg_._1111 and 1613__SBML_DOTqSBML_DOT__peg_._1112 and 1613__SBML_DOTqSBML_DOT__peg_._1113 and 1613__SBML_DOTqSBML_DOT__peg_._1114 | -
rxn05613_c: L-methionine S-oxide transport via ABC system | H2O [cytosol] + ATP [cytosol] + L-Methionine S-oxide [extracellular] → ADP [cytosol] + Phosphate [cytosol] + H+ [cytosol] + L-Methionine S-oxide [cytosol] | several | - | (1613__SBML_DOTqSBML_DOT__peg_._188 or 1613__SBML_DOTqSBML_DOT__peg_._58 or 1613__SBML_DOTqSBML_DOT__peg_._829) and 1613__SBML_DOTqSBML_DOT__peg_._60 | -
rxn05493_c: Transport of a-ketoglutarate, extracellular | 2-Oxoglutarate [extracellular] + H+ [extracellular] ⇌ 2-Oxoglutarate [cytosol] + H+ [cytosol] | several | 2.A.1.6.- | 1613__SBML_DOTqSBML_DOT__peg_._162 | -
rxn10343_c: Mercury (Hg+2) ABC transporter | H2O [cytosol] + ATP [cytosol] + Hg2+ [cytosol] → ADP [cytosol] + Phosphate [cytosol] + H+ [cytosol] + Hg2+ [extracellular] | several | - | 1613__SBML_DOTqSBML_DOT__peg_._140 or 1613__SBML_DOTqSBML_DOT__peg_._1832 | -
rxn05599_c: cysteate transport via ABC system | H2O [cytosol] + ATP [cytosol] + L-Cysteate [extracellular] → ADP [cytosol] + Phosphate [cytosol] + H+ [cytosol] + L-Cysteate [cytosol] | several | - | 1613__SBML_DOTqSBML_DOT__peg_._682 | -
rxn05620_c: MOPS transport via ABC system | H2O [cytosol] + ATP [cytosol] + MOPS [extracellular] → ADP [cytosol] + Phosphate [cytosol] + H+ [cytosol] + MOPS [cytosol] | several | - | 1613__SBML_DOTqSBML_DOT__peg_._682 | -
rxn10806_c: cytochrome oxidase bd (menaquinol-8: 2 protons) | 0.5 O2 [cytosol] + 2 H+ [cytosol] + Menaquinol 8 [cytosol] → H2O [cytosol] + 2 H+ [extracellular] + Menaquinone 8 [cytosol] | several | - | 1613__SBML_DOTqSBML_DOT__peg_._285 or 1613__SBML_DOTqSBML_DOT__peg_._286 | -
rxn05201_c: Hypoxanthine ion-coupled transport | H+ [extracellular] + HYXN [extracellular] ⇌ H+ [cytosol] + HYXN [cytosol] | several | - | 1613__SBML_DOTqSBML_DOT__peg_._1953 | -
rxn05656_c: sulfoacetate transport via ABC system | H2O [cytosol] + ATP [cytosol] + Sulfoacetate [extracellular] → ADP [cytosol] + Phosphate [cytosol] + H+ [cytosol] + Sulfoacetate [cytosol] | several | - | 1613__SBML_DOTqSBML_DOT__peg_._682 | -
rxn05223_c: Biotin ABC transporter | H2O [cytosol] + ATP [cytosol] + BIOT [extracellular] → ADP [cytosol] + Phosphate [cytosol] + H+ [cytosol] + BIOT [cytosol] | several | - | 1613__SBML_DOTqSBML_DOT__peg_._337 | -
rxn05468_c: O2 transport via diffusion | O2 [extracellular] ⇌ O2 [cytosol] | several | - | - | -
rxn05621_c: methanesulfonate transport via ABC system | H2O [cytosol] + ATP [cytosol] + methanesulfonate [extracellular] → ADP [cytosol] + Phosphate [cytosol] + H+ [cytosol] + methanesulfonate [cytosol] | several | - | 1613__SBML_DOTqSBML_DOT__peg_._682 | -
rxn05197_c: Uracil permease | H+ [extracellular] + Uracil [extracellular] ⇌ H+ [cytosol] + Uracil [cytosol] | several | 2.A.40.-.- | 1613__SBML_DOTqSBML_DOT__peg_._455 | -
rxn05155_c: ATP phosphohydrolase (polar-amino-acid-importing) | H2O [cytosol] + ATP [cytosol] + L-Glutamine [extracellular] → ADP [cytosol] + Phosphate [cytosol] + L-Glutamine [cytosol] + H+ [cytosol] | several | 3.6.3.21, 7.4.2.1 | 1613__SBML_DOTqSBML_DOT__peg_._80 | -
rxn05206_c: Potassium uptake | K+ [extracellular] ⇌ K+ [cytosol] | several | 1.A.1.-.- | 1613__SBML_DOTqSBML_DOT__peg_._538 | -
rxn05177_c: thiamine transport via ABC system | H2O [cytosol] + ATP [cytosol] + Thiamin [extracellular] → ADP [cytosol] + Phosphate [cytosol] + H+ [cytosol] + Thiamin [cytosol] | several | 7.6.2.p | 1613__SBML_DOTqSBML_DOT__peg_._1837 and 1613__SBML_DOTqSBML_DOT__peg_._1838 | -
rxn05467_c: CO2 transporter via diffusion | CO2 [extracellular] ⇌ CO2 [cytosol] | several | - | - | -
rxn12664_c: Menaquinone transport | Menaquinone 7 [extracellular] → Menaquinone 7 [cytosol] | several | - | - | -
rxn05514_c: calcium transport in/out via proton antiporter | Ca2+ [extracellular] + H+ [cytosol] → Ca2+ [cytosol] + H+ [extracellular] | several | 2.A.19.-.- | - | -
rxn05176_c: thiosulfate transport via ABC system | H2O [cytosol] + ATP [cytosol] + H2S2O3 [extracellular] → ADP [cytosol] + Phosphate [cytosol] + H+ [cytosol] + H2S2O3 [cytosol] | several | 3.6.3.25, 7.3.2.d | - | -
rxn09677_c: oxidized glutathione irreversible uniport | Oxidized glutathione [extracellular] → Oxidized glutathione [cytosol] | several | - | - | -
rxn05301_c: TYRt6 | H+ [extracellular] + L-Tyrosine [extracellular] → H+ [cytosol] + L-Tyrosine [cytosol] | several | 2.A.3.1.- | - | -
rxn05669_c: L-valine transport in via proton symport | H+ [extracellular] + L-Valine [extracellular] → H+ [cytosol] + L-Valine [cytosol] | several | - | - | -
rxn10161_c: Octadecanoate transport via proton symport | H+ [extracellular] + ocdca [extracellular] → H+ [cytosol] + ocdca [cytosol] | several | - | - | -
rxn05255_c: folate transport via proton simport | H+ [extracellular] + Folate [extracellular] → H+ [cytosol] + Folate [cytosol] | several | - | - | -
rxn05651_c: sulfate transport in via proton symport | Sulfate [extracellular] + H+ [extracellular] → Sulfate [cytosol] + H+ [cytosol] | several | 2.A.53.-.- | - | -
rxn05306_c: PHEt6 | L-Phenylalanine [extracellular] + H+ [extracellular] → L-Phenylalanine [cytosol] + H+ [cytosol] | several | 2.A.3.1.- | - | -
rxn05148_c: Heme transport via ABC system | H2O [cytosol] + ATP [cytosol] + Heme [extracellular] → ADP [cytosol] + Phosphate [cytosol] + Heme [cytosol] + H+ [cytosol] | several | - | - | -
rxn05175_c: spermidine transport via ABC system | H2O [cytosol] + ATP [cytosol] + Spermidine [extracellular] → ADP [cytosol] + Phosphate [cytosol] + H+ [cytosol] + Spermidine [cytosol] | several | 3.6.3.31 | - | -
rxn05244_c: Branched chain amino acid:H+ symporter (Isoleucine) | H+ [extracellular] + L-Isoleucine [extracellular] → H+ [cytosol] + L-Isoleucine [cytosol] | several | - | - | -
rxn10832_c: CoA transporter | CoA [extracellular] → CoA [cytosol] | several | - | - | -
rxn05663_c: L-tryptophan transport in via proton symport | L-Tryptophan [extracellular] + H+ [extracellular] → L-Tryptophan [cytosol] + H+ [cytosol] | several | 2.A.3.1.- | - | -
rxn05243_c: Branched chain amino acid:H+ symporter (Leucine) | H+ [extracellular] + L-Leucine [extracellular] → H+ [cytosol] + L-Leucine [cytosol] | several | - | - | -
rxn12549_c: 4-Hydroxybenzoate transport via proton symport | H+ [extracellular] + 4-Hydroxybenzoate [extracellular] → H+ [cytosol] + 4-Hydroxybenzoate [cytosol] | several | - | - | -
rxn10473_c: chlorideion transport out via diffusion | Cl- [extracellular] → Cl- [cytosol] | several | - | - | -
rxn10481_c: Copper transport via ABC system | H2O [cytosol] + ATP [cytosol] + Cu2+ [extracellular] → ADP [cytosol] + Phosphate [cytosol] + Cu2+ [cytosol] + H+ [cytosol] | several | - | 1613__SBML_DOTqSBML_DOT__peg_._140 or 1613__SBML_DOTqSBML_DOT__peg_._1832 | -
rxn05528_c: Copper-transporting ATPase | H2O [cytosol] + ATP [cytosol] + Cu2+ [cytosol] → ADP [cytosol] + Phosphate [cytosol] + Cu2+ [extracellular] + H+ [cytosol] | several | 3.6.3.-, 3.6.3.4, 3.A.3.-.- | 1613__SBML_DOTqSBML_DOT__peg_._140 or 1613__SBML_DOTqSBML_DOT__peg_._1832 | -
rxn10571_c: Mg2+-importing ATPase | H2O [cytosol] + ATP [cytosol] + Mg [extracellular] → ADP [cytosol] + Phosphate [cytosol] + H+ [cytosol] + Mg [cytosol] | several | 3.6.3.2, 7.2.2.m | - | -
rxn05616_c: magnesium transport in/out via permease (no H+) | Mg [cytosol] ⇌ Mg [extracellular] | several | 1.A.35.-.- | 1613__SBML_DOTqSBML_DOT__peg_._1823 | -